One subsystem of 138677.3 (emmamglass/PATHGENN), a genome-scale metabolic model of Chlamydia pneumoniae J138: 14 reactions and 17 genes.
The model file names no subsystems; reactions are grouped by the subsystem or pathway that their identifiers have in BiGG, VMH, KEGG or MetaCyc, so a group may be only a fragment of its pathway.
Gene identifiers with a prefix, such as fpa:FPR_29210, appear to be sequence matches in KEGG and can belong to other species.

1. S-Adenosyl-L-Methionine:Cobalt-Precorrin-5B (C1)-Methyltransferase, EC 2.1.1.195
   Cobalt-precorrin 5B + S-Adenosyl-L-methionine ⇌ S-Adenosyl-homocysteine + Cobalt-precorrin 6 + H+  (cytosol)
   Genes: fpa:FPR_29210 or fpr:FP2_02770 or pth:PTH_0951

2. (S)-4-Amino-5-oxopentanoate 4,5-aminomutase, EC 5.4.3.8
   L-Glutamate1-semialdehyde ⇌ 5-Aminolevulinate  (cytosol)
   Genes: cpa:CP_0634

3. 5-Aminolevulinate hydro-lyase(adding 5-aminolevulinate and, EC 4.2.1.24
   2 5-Aminolevulinate → 2 H2O + H+ + Porphobilinogen  (cytosol)
   Genes: cpn:CPn0744

4. (4-[2-carboxyethyl]-3-[carboxymethyl]pyrrol-2-yl)methyltransferase (hydrolysing), EC 2.5.1.61, 4.3.1.8
   4 Porphobilinogen + H2O → Hydroxymethylbilane + 4 NH3  (cytosol)
   Genes: cpn:CPn0052

5. Hydroxymethylbilane hydro-lyase(cyclizing), EC 4.2.1.75
   Hydroxymethylbilane ⇌ UroporphyrinogenIII + H2O  (cytosol)
   Genes: cpn:CPn0522

6. Uroporphyrinogen Iii Decarboxylase, EC 4.1.1.37
   4 H+ + UroporphyrinogenIII → 4 CO2 + CoproporphyrinogenIII  (cytosol)
   Genes: cpn:CPn0890

7. Coproporphyrinogen-Iii:S-Adenosyl-L-Methionine Oxidoreductase(Decarboxylating), EC 1.3.98.3, 1.3.99.22
   2 S-Adenosyl-L-methionine + CoproporphyrinogenIII ⇌ 2 CO2 + 2 L-Methionine + ProtoporphyrinogenIX + 2 5'-Deoxyadenosine  (cytosol)
   Genes: dmt:DESME_10785 or cpn:CPn0889 or cca:CCA_00418

8. Protoporphyrinogen Oxidase (Ppox), EC 1.3.3.4
   3 O2 + 2 ProtoporphyrinogenIX ⇌ 2 Protoporphyrin + 6 H2O  (cytosol)
   Genes: cpa:CP_0978

9. Magnesium-protoporphyrin IX chelatase, EC 6.6.1.1
   Mg + H2O + ATP + Protoporphyrin ⇌ Mg-protoporphyrin IX + ADP + Phosphate + 3 H+  (cytosol)
   Genes: paut:Pdca_14000

10. FCLT, EC 4.99.1.1
   Fe2+ + Protoporphyrin ⇌ Heme + 2 H+  (cytosol)
   Genes: cpt:CpB0627

11. Atp-Dependent Ferredoxin:Protochlorophyllide-A 7,8-Oxidoreductase, EC 1.18.-.-, 1.3.7.7
   Protochlorophyllide + H2O + ATP + H+ ⇌ Chlorophyllide + ADP + Phosphate  (cytosol)
   Genes: cte:CT2150

12. CobT, EC 2.4.2.21
   Dimethylbenzimidazole + Nicotinate ribonucleotide ⇌ alpha-Ribazole 5'-phosphate + H+ + Niacin  (cytosol)
   Genes: bpl:BURPS1106A_1037

13. RXN-10642, EC 4.1.1.37
   UroporphyrinogenI + 4 H+ → CoproporphyrinogenI + 4 CO2  (cytosol)
   Genes: cpn:CPn0890

14. Anaerobic Cobalt Chelatase, EC 4.99.1.3
   Co2+ + Sirohydrochlorin ⇌ Cobalt-precorrin 2 + 2 H+  (cytosol)
   Genes: kal:KALB_1452

Genes: dmt:DESME_10785, cpn:CPn0889, cca:CCA_00418, fpa:FPR_29210, fpr:FP2_02770, pth:PTH_0951, cpa:CP_0634, cte:CT2150, bpl:BURPS1106A_1037, cpn:CPn0052, cpa:CP_0978, cpn:CPn0522, paut:Pdca_14000, cpn:CPn0890, cpn:CPn0744, cpt:CpB0627, kal:KALB_1452

Subsystem: Porphyrin and chlorophyll metabolism